Pathway: Biosynthesis of secondary metabolites - Thiohalocapsa sp. PB-PSB1 (part 1 of 3)
KEGG pathway thip01110
Organism: Thiohalocapsa sp. PB-PSB1 (Prokaryotes > Bacteria > other Gammaproteobacteria > Thiohalocapsa)
Projected from a reference pathway through KEGG orthologs, so not all of it need apply to this organism.
Class: Pathway map

Heme biosynthesis, plants and bacteria, glutamate => heme (module M00121, complete in this genome):
(1) L-Glutamate <=> L-Glutamyl-tRNA(Glu). tRNA(Glu) + L-Glutamate + ATP <=> L-Glutamyl-tRNA(Glu) + Diphosphate + AMP (R05578, EC 6.1.1.17). Catalysed by glutamyl-tRNA synthetase: gltX (N838_27475).
(2) L-Glutamyl-tRNA(Glu) <=> (S)-4-Amino-5-oxopentanoate. L-Glutamyl-tRNA(Glu) + NADPH + H+ <=> (S)-4-Amino-5-oxopentanoate + tRNA(Glu) + NADP+ (R04109, EC 1.2.1.70). Catalysed by glutamyl-tRNA reductase: N838_11360.
(3) (S)-4-Amino-5-oxopentanoate <=> 5-Aminolevulinate. 5-Aminolevulinate <=> (S)-4-Amino-5-oxopentanoate (R02272, EC 5.4.3.8). Catalysed by glutamate-1-semialdehyde 2,1-aminomutase: N838_24285, hemL (N838_26095), N838_30025.
(4) 5-Aminolevulinate <=> Porphobilinogen. 2 5-Aminolevulinate <=> Porphobilinogen + 2 H2O (R00036, EC 4.2.1.24). Catalysed by porphobilinogen synthase: hemB (N838_05600).
(5) Porphobilinogen <=> Hydroxymethylbilane. 4 Porphobilinogen + H2O <=> Hydroxymethylbilane + 4 Ammonia (R00084, EC 2.5.1.61). Catalysed by hydroxymethylbilane synthase: hemC (N838_19195).
(6) Hydroxymethylbilane <=> Uroporphyrinogen III. Hydroxymethylbilane <=> Uroporphyrinogen III + H2O (R03165, EC 4.2.1.75). Catalysed by uroporphyrinogen-III synthase: N838_19190.
(7) Uroporphyrinogen III <=> Coproporphyrinogen III. Uroporphyrinogen III <=> Coproporphyrinogen III + 4 CO2 (R03197, EC 4.1.1.37). Catalysed by uroporphyrinogen decarboxylase: hemE (N838_08100).
(8) Coproporphyrinogen III <=> Protoporphyrinogen IX. Coproporphyrinogen III + Oxygen <=> Protoporphyrinogen IX + 2 CO2 + 2 H2O (R03220, EC 1.3.3.3). Catalysed by coproporphyrinogen III oxidase: hemF (N838_06140). Alternatively: Coproporphyrinogen III + 2 S-Adenosyl-L-methionine <=> Protoporphyrinogen IX + 2 CO2 + 2 L-Methionine + 2 5'-Deoxyadenosine (R06895, EC 1.3.98.3). Catalysed by oxygen-independent coproporphyrinogen III oxidase: hemN (N838_12695), N838_16310, hemN (N838_30170).
(9) Protoporphyrinogen IX <=> Protoporphyrin. Protoporphyrinogen IX + 3 Oxygen <=> Protoporphyrin + 3 Hydrogen peroxide (R03222, EC 1.3.3.4). Catalysed by protoporphyrinogen/coproporphyrinogen III oxidase: N838_29920.
(10) Protoporphyrin <=> Heme. Protoporphyrin + Fe2+ <=> Heme + 2 H+ (R00310, EC 4.98.1.1). Catalysed by protoporphyrin/coproporphyrin ferrochelatase: N838_06965.

Valine/isoleucine biosynthesis, pyruvate => valine / 2-oxobutanoate => isoleucine (module M00019, complete in this genome):
(1) Pyruvate <=> (S)-2-Acetolactate. (S)-2-Acetolactate + CO2 <=> 2 Pyruvate (R00226, EC 2.2.1.6). Catalysed by acetolactate synthase I/II/III large subunit: ilvB (N838_02315), N838_20595; acetolactate synthase I/III small subunit: ilvN (N838_20590).
(2) (S)-2-Acetolactate <=> 3-Hydroxy-3-methyl-2-oxobutanoic acid (R05071, EC 1.1.1.86). Catalysed by ketol-acid reductoisomerase: ilvC (N838_20585).
(3) 3-Hydroxy-3-methyl-2-oxobutanoic acid <=> (R)-2,3-Dihydroxy-3-methylbutanoate. (R)-2,3-Dihydroxy-3-methylbutanoate + NADP+ <=> 3-Hydroxy-3-methyl-2-oxobutanoic acid + NADPH + H+ (R04440, EC 1.1.1.86). Catalysed by ketol-acid reductoisomerase: ilvC.
  Alternative to steps 2-3: (S)-2-Acetolactate => (R)-2,3-Dihydroxy-3-methylbutanoate. (R)-2,3-Dihydroxy-3-methylbutanoate + NADP+ <=> (S)-2-Acetolactate + NADPH + H+ (R04439, EC 1.1.1.86). Catalysed by ketol-acid reductoisomerase: ilvC.
(4) (R)-2,3-Dihydroxy-3-methylbutanoate <=> 3-Methyl-2-oxobutanoic acid. (R)-2,3-Dihydroxy-3-methylbutanoate <=> 3-Methyl-2-oxobutanoic acid + H2O (R04441, EC 4.2.1.9). Catalysed by dihydroxy-acid dehydratase: ilvD (N838_27230).
(5) 3-Methyl-2-oxobutanoic acid <=> L-Valine. L-Valine + 2-Oxoglutarate <=> 3-Methyl-2-oxobutanoic acid + L-Glutamate (R01214, EC 2.6.1.42). Catalysed by branched-chain amino acid aminotransferase: N838_30645.
(6) New starting compound: 2-Oxobutanoate <=> (S)-2-Aceto-2-hydroxybutanoate. Pyruvate + 2-Oxobutanoate <=> (S)-2-Aceto-2-hydroxybutanoate + CO2 (R08648, EC 2.2.1.6). Catalysed by acetolactate synthase I/II/III large subunit: ilvB, N838_20595; acetolactate synthase I/III small subunit: ilvN.
(7) (S)-2-Aceto-2-hydroxybutanoate <=> (R)-3-Hydroxy-3-methyl-2-oxopentanoate (R05069, EC 1.1.1.86). Catalysed by ketol-acid reductoisomerase: ilvC.
(8) (R)-3-Hydroxy-3-methyl-2-oxopentanoate <=> (R)-2,3-Dihydroxy-3-methylpentanoate. (R)-2,3-Dihydroxy-3-methylpentanoate + NADP+ <=> (R)-3-Hydroxy-3-methyl-2-oxopentanoate + NADPH + H+ (R05068, EC 1.1.1.86). Catalysed by ketol-acid reductoisomerase: ilvC.
(9) (R)-2,3-Dihydroxy-3-methylpentanoate <=> (S)-3-Methyl-2-oxopentanoic acid. (R)-2,3-Dihydroxy-3-methylpentanoate <=> (S)-3-Methyl-2-oxopentanoic acid + H2O (R05070, EC 4.2.1.9). Catalysed by dihydroxy-acid dehydratase: ilvD.
(10) (S)-3-Methyl-2-oxopentanoic acid <=> L-Isoleucine. L-Isoleucine + 2-Oxoglutarate <=> (S)-3-Methyl-2-oxopentanoic acid + L-Glutamate (R02199, EC 2.6.1.42). Catalysed by branched-chain amino acid aminotransferase: N838_30645.

Riboflavin biosynthesis, plants and bacteria, GTP => riboflavin/FMN/FAD (module M00125, complete in this genome):
(1) GTP <=> 2,5-Diamino-6-(5-phospho-D-ribosylamino)pyrimidin-4(3H)-one. GTP + 4 H2O <=> Formate + 2,5-Diamino-6-(5-phospho-D-ribosylamino)pyrimidin-4(3H)-one + 2 Orthophosphate (R00425, EC 3.5.4.25). Catalysed by 3,4-dihydroxy 2-butanone 4-phosphate synthase / GTP cyclohydrolase II: ribB (N838_01435).
(2) 2,5-Diamino-6-(5-phospho-D-ribosylamino)pyrimidin-4(3H)-one <=> 5-Amino-6-(5'-phosphoribosylamino)uracil. 2,5-Diamino-6-(5-phospho-D-ribosylamino)pyrimidin-4(3H)-one + H2O <=> 5-Amino-6-(5'-phosphoribosylamino)uracil + Ammonia (R03459, EC 3.5.4.26). Catalysed by diaminohydroxyphosphoribosylaminopyrimidine deaminase / 5-amino-6-(5-phosphoribosylamino)uracil reductase: ribD (N838_21640), N838_22055.
(3) 5-Amino-6-(5'-phosphoribosylamino)uracil <=> 5-Amino-6-(5'-phospho-D-ribitylamino)uracil. 5-Amino-6-(5'-phospho-D-ribitylamino)uracil + NADP+ <=> 5-Amino-6-(5'-phosphoribosylamino)uracil + NADPH + H+ (R03458, EC 1.1.1.193). Catalysed by diaminohydroxyphosphoribosylaminopyrimidine deaminase / 5-amino-6-(5-phosphoribosylamino)uracil reductase: ribD, N838_22055.
(4) 5-Amino-6-(5'-phospho-D-ribitylamino)uracil <=> 5-Amino-6-(1-D-ribitylamino)uracil. 5-Amino-6-(5'-phospho-D-ribitylamino)uracil + H2O <=> 5-Amino-6-(1-D-ribitylamino)uracil + Orthophosphate (R07280, EC 3.1.3.104). Catalysed by FMN hydrolase / 5-amino-6-(5-phospho-D-ribitylamino)uracil phosphatase: N838_01290.
(5) New starting compound: D-Ribulose 5-phosphate <=> L-3,4-Dihydroxybutan-2-one 4-phosphate. D-Ribulose 5-phosphate <=> L-3,4-Dihydroxybutan-2-one 4-phosphate + Formate (R07281, EC 4.1.99.12). Catalysed by 3,4-dihydroxy 2-butanone 4-phosphate synthase / GTP cyclohydrolase II: ribB.
(6) 5-Amino-6-(1-D-ribitylamino)uracil + L-3,4-Dihydroxybutan-2-one 4-phosphate <=> 6,7-Dimethyl-8-(D-ribityl)lumazine. 5-Amino-6-(1-D-ribitylamino)uracil + L-3,4-Dihydroxybutan-2-one 4-phosphate <=> 6,7-Dimethyl-8-(D-ribityl)lumazine + 2 H2O + Orthophosphate (R04457, EC 2.5.1.78). Catalysed by 6,7-dimethyl-8-ribityllumazine synthase: ribE (N838_01430).
(7) 6,7-Dimethyl-8-(D-ribityl)lumazine <=> Riboflavin. 2 6,7-Dimethyl-8-(D-ribityl)lumazine <=> Riboflavin + 5-Amino-6-(1-D-ribitylamino)uracil (R00066, EC 2.5.1.9). Catalysed by riboflavin synthase: N838_01440.
(8) Riboflavin <=> FMN. ATP + Riboflavin <=> ADP + FMN (R00549, EC 2.7.1.26). Catalysed by riboflavin kinase / FMN adenylyltransferase: ribF (N838_24355).
(9) FMN <=> FAD. ATP + FMN <=> Diphosphate + FAD (R00161, EC 2.7.7.2). Catalysed by riboflavin kinase / FMN adenylyltransferase: ribF.

C5 isoprenoid biosynthesis, non-mevalonate pathway (module M00096, complete in this genome):
(1) D-Glyceraldehyde 3-phosphate + Pyruvate <=> 1-Deoxy-D-xylulose 5-phosphate. Pyruvate + D-Glyceraldehyde 3-phosphate <=> 1-Deoxy-D-xylulose 5-phosphate + CO2 (R05636, EC 2.2.1.7). Catalysed by 1-deoxy-D-xylulose-5-phosphate synthase: dxs (N838_12460).
(2) 1-Deoxy-D-xylulose 5-phosphate <=> 2-C-Methyl-D-erythritol 4-phosphate. 2-C-Methyl-D-erythritol 4-phosphate + NADP+ <=> 1-Deoxy-D-xylulose 5-phosphate + NADPH + H+ (R05688, EC 1.1.1.267). Catalysed by 1-deoxy-D-xylulose-5-phosphate reductoisomerase: N838_31565.
(3) 2-C-Methyl-D-erythritol 4-phosphate <=> 4-(Cytidine 5'-diphospho)-2-C-methyl-D-erythritol. 2-C-Methyl-D-erythritol 4-phosphate + CTP <=> 4-(Cytidine 5'-diphospho)-2-C-methyl-D-erythritol + Diphosphate (R05633, EC 2.7.7.60). Catalysed by 2-C-methyl-D-erythritol 4-phosphate cytidylyltransferase: N838_28695.
(4) 4-(Cytidine 5'-diphospho)-2-C-methyl-D-erythritol <=> 2-Phospho-4-(cytidine 5'-diphospho)-2-C-methyl-D-erythritol. 4-(Cytidine 5'-diphospho)-2-C-methyl-D-erythritol + ATP <=> 2-Phospho-4-(cytidine 5'-diphospho)-2-C-methyl-D-erythritol + ADP (R05634, EC 2.7.1.148). Catalysed by 4-diphosphocytidyl-2-C-methyl-D-erythritol kinase: ispE (N838_11370).
(5) 2-Phospho-4-(cytidine 5'-diphospho)-2-C-methyl-D-erythritol <=> 2-C-Methyl-D-erythritol 2,4-cyclodiphosphate. 2-Phospho-4-(cytidine 5'-diphospho)-2-C-methyl-D-erythritol <=> 2-C-Methyl-D-erythritol 2,4-cyclodiphosphate + CMP (R05637, EC 4.6.1.12). Catalysed by 2-C-methyl-D-erythritol 2,4-cyclodiphosphate synthase: ispF (N838_28690).
(6) 2-C-Methyl-D-erythritol 2,4-cyclodiphosphate <=> 1-Hydroxy-2-methyl-2-butenyl 4-diphosphate. 2-C-Methyl-D-erythritol 2,4-cyclodiphosphate + 2 Reduced ferredoxin <=> 1-Hydroxy-2-methyl-2-butenyl 4-diphosphate + H2O + 2 Oxidized ferredoxin (R08689, EC 1.17.7.1). Catalysed by (E)-4-hydroxy-3-methylbut-2-enyl-diphosphate synthase: ispG (N838_15010). Alternatively: 1-Hydroxy-2-methyl-2-butenyl 4-diphosphate + H2O + Oxidized flavodoxin <=> 2-C-Methyl-D-erythritol 2,4-cyclodiphosphate + Reduced flavodoxin (R10859, EC 1.17.7.3). Catalysed by (E)-4-hydroxy-3-methylbut-2-enyl-diphosphate synthase: ispG.
(7) 1-Hydroxy-2-methyl-2-butenyl 4-diphosphate <=> Isopentenyl diphosphate. 1-Hydroxy-2-methyl-2-butenyl 4-diphosphate + 2 Reduced ferredoxin + 2 H+ <=> Isopentenyl diphosphate + 2 Oxidized ferredoxin + H2O (R05884, EC 1.17.7.4). Catalysed by 4-hydroxy-3-methylbut-2-en-1-yl diphosphate reductase: ispH (N838_11525).
(8) Isopentenyl diphosphate <=> Dimethylallyl diphosphate (R01123, EC 5.3.3.2). Catalysed by isopentenyl-diphosphate Delta-isomerase: idi (N838_00435).

Siroheme biosynthesis, glutamyl-tRNA => siroheme (module M00846, complete in this genome):
(1) L-Glutamyl-tRNA(Glu) <=> (S)-4-Amino-5-oxopentanoate. Reaction R04109 (N838_11360), as in step 2 of module M00121.
(2) (S)-4-Amino-5-oxopentanoate <=> 5-Aminolevulinate. Reaction R02272 (N838_24285, hemL, N838_30025), as in step 3 of module M00121.
(3) 5-Aminolevulinate <=> Porphobilinogen. Reaction R00036 (hemB), as in step 4 of module M00121.
(4) Porphobilinogen <=> Hydroxymethylbilane. Reaction R00084 (hemC), as in step 5 of module M00121.
(5) Hydroxymethylbilane <=> Uroporphyrinogen III. Reaction R03165 (N838_19190), as in step 6 of module M00121.
(6) Uroporphyrinogen III <=> Precorrin 2. 2 S-Adenosyl-L-methionine + Uroporphyrinogen III <=> 2 S-Adenosyl-L-homocysteine + Precorrin 2 (R03194, EC 2.1.1.107). Catalysed by uroporphyrin-III C-methyltransferase / precorrin-2 dehydrogenase / sirohydrochlorin ferrochelatase: cobA (N838_04910).
(7) Precorrin 2 <=> Sirohydrochlorin. Precorrin 2 + NAD+ <=> Sirohydrochlorin + NADH + H+ (R03947, EC 1.3.1.76). Catalysed by uroporphyrin-III C-methyltransferase / precorrin-2 dehydrogenase / sirohydrochlorin ferrochelatase: cobA.
(8) Sirohydrochlorin <=> Siroheme. Siroheme + 2 H+ <=> Fe2+ + Sirohydrochlorin (R02864, EC 4.99.1.4). Catalysed by uroporphyrin-III C-methyltransferase / precorrin-2 dehydrogenase / sirohydrochlorin ferrochelatase: cobA.

Shikimate pathway, phosphoenolpyruvate + erythrose-4P => chorismate (module M00022, complete in this genome):
(1) Phosphoenolpyruvate + D-Erythrose 4-phosphate <=> 2-Dehydro-3-deoxy-D-arabino-heptonate 7-phosphate. Phosphoenolpyruvate + D-Erythrose 4-phosphate + H2O <=> 2-Dehydro-3-deoxy-D-arabino-heptonate 7-phosphate + Orthophosphate (R01826, EC 2.5.1.54). Catalysed by 3-deoxy-7-phosphoheptulonate synthase: N838_14345.
(2) 2-Dehydro-3-deoxy-D-arabino-heptonate 7-phosphate <=> 3-Dehydroquinate. 2-Dehydro-3-deoxy-D-arabino-heptonate 7-phosphate <=> 3-Dehydroquinate + Orthophosphate (R03083, EC 4.2.3.4). Catalysed by 3-dehydroquinate synthase: aroB (N838_29635).
(3) 3-Dehydroquinate <=> 3-Dehydroshikimate. 3-Dehydroquinate <=> 3-Dehydroshikimate + H2O (R03084, EC 4.2.1.10). Catalysed by 3-dehydroquinate dehydratase II: N838_12800, aroQ (N838_16775).
(4) 3-Dehydroshikimate <=> Shikimate. Shikimate + NADP+ <=> 3-Dehydroshikimate + NADPH + H+ (R02413, EC 1.1.1.25). Catalysed by shikimate dehydrogenase: aroE (N838_05605), N838_10585.
(5) Shikimate <=> Shikimate 3-phosphate. ATP + Shikimate <=> ADP + Shikimate 3-phosphate (R02412, EC 2.7.1.71). Catalysed by shikimate kinase: aroK (N838_29640).
(6) Shikimate 3-phosphate <=> 5-O-(1-Carboxyvinyl)-3-phosphoshikimate. Phosphoenolpyruvate + Shikimate 3-phosphate <=> Orthophosphate + 5-O-(1-Carboxyvinyl)-3-phosphoshikimate (R03460, EC 2.5.1.19). Catalysed by 3-phosphoshikimate 1-carboxyvinyltransferase: aroA (N838_20865).
(7) 5-O-(1-Carboxyvinyl)-3-phosphoshikimate <=> Chorismate. 5-O-(1-Carboxyvinyl)-3-phosphoshikimate <=> Chorismate + Orthophosphate (R01714, EC 4.2.3.5). Catalysed by chorismate synthase: aroC (N838_03365).

Tryptophan biosynthesis, chorismate => tryptophan (module M00023, complete in this genome):
(1) Chorismate <=> Anthranilate. Chorismate + Ammonia <=> Anthranilate + Pyruvate + H2O (R00985, EC 4.1.3.27). Catalysed by anthranilate synthase component I: N838_32865; anthranilate synthase component II: N838_30675. Alternatively: Chorismate + L-Glutamine <=> Anthranilate + Pyruvate + L-Glutamate (R00986, EC 4.1.3.27). Catalysed by anthranilate synthase component I: N838_32865; anthranilate synthase component II: N838_30675.
(2) Anthranilate <=> N-(5-Phospho-D-ribosyl)anthranilate. N-(5-Phospho-D-ribosyl)anthranilate + Diphosphate <=> Anthranilate + 5-Phospho-alpha-D-ribose 1-diphosphate (R01073, EC 2.4.2.18). Catalysed by anthranilate phosphoribosyltransferase: trpD (N838_30680).
(3) N-(5-Phospho-D-ribosyl)anthranilate <=> 1-(2-Carboxyphenylamino)-1-deoxy-D-ribulose 5-phosphate (R03509, EC 5.3.1.24). Catalysed by phosphoribosylanthranilate isomerase: N838_17630.
(4) 1-(2-Carboxyphenylamino)-1-deoxy-D-ribulose 5-phosphate <=> Indoleglycerol phosphate. 1-(2-Carboxyphenylamino)-1-deoxy-D-ribulose 5-phosphate <=> Indoleglycerol phosphate + CO2 + H2O (R03508, EC 4.1.1.48). Catalysed by indole-3-glycerol phosphate synthase: trpC (N838_30685).
(5) Indoleglycerol phosphate <=> L-Tryptophan. L-Serine + Indoleglycerol phosphate <=> L-Tryptophan + D-Glyceraldehyde 3-phosphate + H2O (R02722, EC 4.2.1.20). Catalysed by tryptophan synthase alpha chain: N838_17620; tryptophan synthase beta chain: trpB (N838_17625).

Glyoxylate cycle (module M00012, complete in this genome):
(1) Acetyl-CoA + Oxaloacetate <=> Citrate. Citrate + CoA <=> Acetyl-CoA + H2O + Oxaloacetate (R00351, EC 2.3.3.1). Catalysed by citrate synthase: N838_19520, N838_22170, N838_29675.
(2) Citrate <=> cis-Aconitate. Citrate <=> cis-Aconitate + H2O (R01325, EC 4.2.1.3). Catalysed by aconitate hydratase: acnA (N838_32555).
(3) cis-Aconitate <=> Isocitrate. Isocitrate <=> cis-Aconitate + H2O (R01900, EC 4.2.1.3). Catalysed by aconitate hydratase: acnA.
(4) Isocitrate <=> Glyoxylate. Isocitrate <=> Succinate + Glyoxylate (R00479, EC 4.1.3.1). Catalysed by isocitrate/methylisocitrate lyase: aceA (N838_11745).
(5) Acetyl-CoA + Glyoxylate <=> (S)-Malate. (S)-Malate + CoA <=> Acetyl-CoA + H2O + Glyoxylate (R00472, EC 2.3.3.9). Catalysed by malate synthase: N838_01470.
(6) (S)-Malate <=> Oxaloacetate. (S)-Malate + NAD+ <=> Oxaloacetate + NADH + H+ (R00342, EC 1.1.1.37). Catalysed by malate dehydrogenase: N838_05590.

Lycopene biosynthesis, geranylgeranyl-PP => lycopene (module M00097, complete in this genome):
(1) Geranylgeranyl diphosphate <=> Prephytoene diphosphate. 2 Geranylgeranyl diphosphate <=> Diphosphate + Prephytoene diphosphate (R02065, EC 2.5.1.32). Catalysed by 15-cis-phytoene synthase: N838_16695, N838_27110.
(2) Prephytoene diphosphate <=> 15-cis-Phytoene. Prephytoene diphosphate <=> Diphosphate + 15-cis-Phytoene (R04218, EC 2.5.1.32). Catalysed by 15-cis-phytoene synthase: N838_16695, N838_27110.
(3) 15-cis-Phytoene <=> 15,9'-dicis-Phytofluene. Reaction R09653. No gene is listed for this step.
(4) 15,9'-dicis-Phytofluene <=> 9,15,9'-tricis-zeta-Carotene. Reaction R09654. No gene is listed for this step.
(5) 9,15,9'-tricis-zeta-Carotene <=> 9,9'-dicis-zeta-Carotene. Reaction R09655. No gene is listed for this step.
(6) 9,9'-dicis-zeta-Carotene <=> 7,9,9'-tricis-Neurosporene. Reaction R09656. No gene is listed for this step.
(7) 7,9,9'-tricis-Neurosporene <=> 7,9,7',9'-tetracis-Lycopene. Reaction R09658. No gene is listed for this step.
(8) 7,9,7',9'-tetracis-Lycopene <=> Lycopene. Reaction R07512. No gene is listed for this step.
(9) From the product of step 2: 15-cis-Phytoene <=> all-trans-Phytofluene. 15-cis-Phytoene + Acceptor <=> all-trans-Phytofluene + Reduced acceptor (R09692, EC 1.3.99.28, 1.3.99.29, 1.3.99.31). Catalysed by phytoene desaturase: N838_27115.
(10) all-trans-Phytofluene <=> all-trans-zeta-Carotene. all-trans-Phytofluene + Acceptor <=> all-trans-zeta-Carotene + Reduced acceptor (R04787, EC 1.3.99.28, 1.3.99.29, 1.3.99.31). Catalysed by phytoene desaturase: N838_27115.
(11) all-trans-zeta-Carotene <=> all-trans-Neurosporene. all-trans-zeta-Carotene + Reduced acceptor + Oxygen <=> all-trans-Neurosporene + 2 H2O + Acceptor (R04798, EC 1.3.99.26, 1.3.99.28, 1.3.99.31). Catalysed by phytoene desaturase: N838_27115.
(12) all-trans-Neurosporene <=> Lycopene. all-trans-Neurosporene + Reduced acceptor + Oxygen <=> Lycopene + Acceptor + 2 H2O (R04800, EC 1.3.99.26, 1.3.99.31). Catalysed by phytoene desaturase: N838_27115.

Spirilloxanthin biosynthesis, bacteria, lycopene => spirilloxanthin (module M01039, complete in this genome):
(1) Lycopene <=> 1-Hydroxy-1,2-dihydrolycopene. Lycopene + H2O <=> 1-Hydroxy-1,2-dihydrolycopene (R07519, EC 4.2.1.131). Catalysed by carotenoid 1,2-hydratase: N838_12470, N838_26735.
(2) 1-Hydroxy-1,2-dihydrolycopene <=> 3,4-Dehydrorhodopin. 1-Hydroxy-1,2-dihydrolycopene + Acceptor <=> 3,4-Dehydrorhodopin + Reduced acceptor (R07520, EC 1.3.99.27). Catalysed by 1-hydroxycarotenoid 3,4-desaturase: crtI (N838_26740).
(3) 3,4-Dehydrorhodopin <=> Anhydrorhodovibrin. 3,4-Dehydrorhodopin + S-Adenosyl-L-methionine <=> Anhydrorhodovibrin + S-Adenosyl-L-homocysteine (R07521, EC 2.1.1.210). Catalysed by demethylspheroidene O-methyltransferase: N838_12385.
(4) Anhydrorhodovibrin <=> Rhodovibrin. Anhydrorhodovibrin + H2O <=> Rhodovibrin (R07522, EC 4.2.1.131). Catalysed by carotenoid 1,2-hydratase: N838_12470, N838_26735.
(5) Rhodovibrin <=> Hydroxyspirilloxanthin (R07523, EC 1.3.99.27). Catalysed by 1-hydroxycarotenoid 3,4-desaturase: crtI.
(6) Hydroxyspirilloxanthin <=> Spirilloxanthin. Hydroxyspirilloxanthin + S-Adenosyl-L-methionine <=> Spirilloxanthin + S-Adenosyl-L-homocysteine (R07524, EC 2.1.1.210). Catalysed by demethylspheroidene O-methyltransferase: N838_12385.

Okenone biosynthesis, bacteria, lycopene => okenone (module M01043, complete in this genome):
(1) Lycopene <=> gamma-Carotene (R05341, EC 5.5.1.19). Catalysed by lycopene beta-cyclase: crtY (N838_26825).
(2) gamma-Carotene <=> 1'-Hydroxy-gamma-carotene. gamma-Carotene + H2O <=> 1'-Hydroxy-gamma-carotene (R07516, EC 4.2.1.131). Catalysed by carotenoid 1,2-hydratase: N838_12470, N838_26735.
(3) 1'-Hydroxy-gamma-carotene <=> 1'-Hydroxy-1',2'-dihydro-beta,psi-caroten-4'-one (R12752). Catalysed by 1'-hydroxy-gamma-carotene C-4' ketolase: crtI (N838_26745).
(4) 1'-Hydroxy-1',2'-dihydro-beta,psi-caroten-4'-one <=> Thiothece-474. 1'-Hydroxy-1',2'-dihydro-beta,psi-caroten-4'-one + S-Adenosyl-L-methionine <=> Thiothece-474 + S-Adenosyl-L-homocysteine (R12753, EC 2.1.1.210). Catalysed by demethylspheroidene O-methyltransferase: N838_12385.
(5) Thiothece-474 <=> Okenone. Thiothece-474 + 2 Acceptor <=> Okenone + 2 Reduced acceptor (R07849, EC 1.3.99.40). Catalysed by carotenoid chi-ring synthase: N838_26820.

Leucine biosynthesis, 2-oxoisovalerate => 2-oxoisocaproate (module M00432, complete in this genome):
(1) 3-Methyl-2-oxobutanoic acid + Acetyl-CoA <=> alpha-Isopropylmalate. alpha-Isopropylmalate + CoA <=> Acetyl-CoA + 3-Methyl-2-oxobutanoic acid + H2O (R01213, EC 2.3.3.13). Catalysed by 2-isopropylmalate synthase: leuA (N838_03690), N838_30765.
(2) alpha-Isopropylmalate <=> (2R,3S)-3-Isopropylmalate. alpha-Isopropylmalate <=> 2-Isopropylmaleate + H2O (R03968, EC 4.2.1.33). Catalysed by 3-isopropylmalate/(R)-2-methylmalate dehydratase large subunit: leuC (N838_17660); 3-isopropylmalate/(R)-2-methylmalate dehydratase small subunit: leuD (N838_17655). Then: (2R,3S)-3-Isopropylmalate <=> 2-Isopropylmaleate + H2O (R04001, EC 4.2.1.33). Catalysed by 3-isopropylmalate/(R)-2-methylmalate dehydratase large subunit: leuC; 3-isopropylmalate/(R)-2-methylmalate dehydratase small subunit: leuD.
(3) (2R,3S)-3-Isopropylmalate => 4-Methyl-2-oxopentanoate. (2R,3S)-3-Isopropylmalate + NAD+ <=> (2S)-2-Isopropyl-3-oxosuccinate + NADH + H+ (R04426, EC 1.1.1.85). Catalysed by 3-isopropylmalate dehydrogenase: leuB (N838_17650). Then: 4-Methyl-2-oxopentanoate + CO2 <=> (2S)-2-Isopropyl-3-oxosuccinate (R01652). Non-enzymatic.

dTDP-L-Rha biosynthesis, Glc-1P => dTDP-L-Rha (module M00793, complete in this genome):
(1) D-Glucose 1-phosphate <=> dTDP-glucose. dTTP + D-Glucose 1-phosphate <=> Diphosphate + dTDP-glucose (R02328, EC 2.7.7.24). Catalysed by glucose-1-phosphate thymidylyltransferase: rfbA (N838_26445).
(2) dTDP-glucose <=> dTDP-4-oxo-6-deoxy-D-glucose. dTDP-glucose <=> dTDP-4-oxo-6-deoxy-D-glucose + H2O (R06513, EC 4.2.1.46). Catalysed by dTDP-glucose 4,6-dehydratase: rfbB (N838_26440).
(3) dTDP-4-oxo-6-deoxy-D-glucose <=> dTDP-4-dehydro-beta-L-rhamnose (R06514, EC 5.1.3.13). Catalysed by dTDP-4-dehydrorhamnose 3,5-epimerase: N838_22395, rfbC (N838_26450).
(4) dTDP-4-dehydro-beta-L-rhamnose <=> dTDP-L-rhamnose. dTDP-L-rhamnose + NADP+ <=> dTDP-4-dehydro-beta-L-rhamnose + NADPH + H+ (R02777, EC 1.1.1.133). Catalysed by dTDP-4-dehydrorhamnose reductase: rfbD (N838_28670), rfbD (N838_32240).

C10-C20 isoprenoid biosynthesis, bacteria (module M00364, complete in this genome):
(1) Dimethylallyl diphosphate + Isopentenyl diphosphate <=> Geranyl diphosphate. Dimethylallyl diphosphate + Isopentenyl diphosphate <=> Diphosphate + Geranyl diphosphate (R01658, EC 2.5.1.1). Catalysed by geranylgeranyl diphosphate synthase, type II: ispA (N838_01565), N838_12380, N838_26610.
(2) Geranyl diphosphate + Isopentenyl diphosphate <=> trans,trans-Farnesyl diphosphate. Geranyl diphosphate + Isopentenyl diphosphate <=> Diphosphate + trans,trans-Farnesyl diphosphate (R02003, EC 2.5.1.10). Catalysed by geranylgeranyl diphosphate synthase, type II: ispA, N838_12380, N838_26610.
(3) trans,trans-Farnesyl diphosphate + Isopentenyl diphosphate <=> Geranylgeranyl diphosphate. trans,trans-Farnesyl diphosphate + Isopentenyl diphosphate <=> Diphosphate + Geranylgeranyl diphosphate (R02061, EC 2.5.1.29). Catalysed by geranylgeranyl diphosphate synthase, type II: ispA, N838_12380, N838_26610.

Menaquinone biosynthesis, chorismate (+ polyprenyl-PP) => menaquinol (module M00116, partly present):
(1) Chorismate <=> Isochorismate (R01717, EC 5.4.4.2). Catalysed by menaquinone-specific isochorismate synthase: N838_01175.
(2) Isochorismate <=> 2-Succinyl-5-enolpyruvyl-6-hydroxy-3-cyclohexene-1-carboxylate. Isochorismate + 2-Oxoglutarate <=> 2-Succinyl-5-enolpyruvyl-6-hydroxy-3-cyclohexene-1-carboxylate + CO2 (R08165, EC 2.2.1.9). Catalysed by 2-succinyl-5-enolpyruvyl-6-hydroxy-3-cyclohexene-1-carboxylate synthase: menD (N838_01180).
(3) 2-Succinyl-5-enolpyruvyl-6-hydroxy-3-cyclohexene-1-carboxylate <=> (1R,6R)-6-Hydroxy-2-succinylcyclohexa-2,4-diene-1-carboxylate. 2-Succinyl-5-enolpyruvyl-6-hydroxy-3-cyclohexene-1-carboxylate <=> (1R,6R)-6-Hydroxy-2-succinylcyclohexa-2,4-diene-1-carboxylate + Pyruvate (R08166, EC 4.2.99.20). Catalysed by 2-succinyl-6-hydroxy-2,4-cyclohexadiene-1-carboxylate synthase: N838_08245.
(4) (1R,6R)-6-Hydroxy-2-succinylcyclohexa-2,4-diene-1-carboxylate <=> 2-Succinylbenzoate. 2-Succinylbenzoate + H2O <=> (1R,6R)-6-Hydroxy-2-succinylcyclohexa-2,4-diene-1-carboxylate (R04031, EC 4.2.1.113). Catalysed by o-succinylbenzoate synthase: menC (N838_08250), menC (N838_10365).
(5) 2-Succinylbenzoate <=> 2-Succinylbenzoyl-CoA. ATP + 2-Succinylbenzoate + CoA <=> AMP + Diphosphate + 2-Succinylbenzoyl-CoA (R04030, EC 6.2.1.26). Catalysed by o-succinylbenzoate---CoA ligase: N838_04505.
(6) 2-Succinylbenzoyl-CoA <=> 1,4-Dihydroxy-2-naphthoyl-CoA. 2-Succinylbenzoyl-CoA <=> 1,4-Dihydroxy-2-naphthoyl-CoA + H2O (R07263, EC 4.1.3.36). Catalysed by naphthoate synthase: menB (N838_08260).
(7) 1,4-Dihydroxy-2-naphthoyl-CoA <=> 1,4-Dihydroxy-2-naphthoate. 1,4-Dihydroxy-2-naphthoyl-CoA + H2O <=> 1,4-Dihydroxy-2-naphthoate + CoA (R07262, EC 3.1.2.28). Catalysed by 1,4-dihydroxy-2-naphthoyl-CoA hydrolase: N838_08240.
(8) 1,4-Dihydroxy-2-naphthoate + all-trans-Polyprenyl diphosphate <=> Demethylmenaquinol. all-trans-Polyprenyl diphosphate + 1,4-Dihydroxy-2-naphthoate <=> Demethylmenaquinol + Diphosphate + CO2 (R10757, EC 2.5.1.74). Catalysed by 1,4-dihydroxy-2-naphthoate polyprenyltransferase: menA (N838_08255).
(9) Demethylmenaquinol <=> Menaquinol. Demethylmenaquinol + S-Adenosyl-L-methionine <=> Menaquinol + S-Adenosyl-L-homocysteine (R09736, EC 2.1.1.163). Catalysed by demethylmenaquinone methyltransferase / 2-methoxy-6-polyprenyl-1,4-benzoquinol methylase: ubiE (N838_06810).

Histidine biosynthesis, PRPP => histidine (module M00026, partly present):
(1) 5-Phospho-alpha-D-ribose 1-diphosphate <=> 1-(5-Phospho-D-ribosyl)-ATP. 1-(5-Phospho-D-ribosyl)-ATP + Diphosphate <=> ATP + 5-Phospho-alpha-D-ribose 1-diphosphate (R01071, EC 2.4.2.17). Catalysed by ATP phosphoribosyltransferase: N838_00210, N838_26105; ATP phosphoribosyltransferase regulatory subunit: N838_04010.
(2) 1-(5-Phospho-D-ribosyl)-ATP <=> Phosphoribosyl-AMP. 1-(5-Phospho-D-ribosyl)-ATP + H2O <=> Phosphoribosyl-AMP + Diphosphate (R04035, EC 3.6.1.31). Catalysed by phosphoribosyl-ATP pyrophosphohydrolase: N838_00720.
(3) Phosphoribosyl-AMP <=> 5-(5-Phospho-D-ribosylaminoformimino)-1-(5-phosphoribosyl)-imidazole-4-carboxamide. Phosphoribosyl-AMP + H2O <=> 5-(5-Phospho-D-ribosylaminoformimino)-1-(5-phosphoribosyl)-imidazole-4-carboxamide (R04037, EC 3.5.4.19). Catalysed by phosphoribosyl-AMP cyclohydrolase: hisI (N838_09160), hisI (N838_21725).
(4) 5-(5-Phospho-D-ribosylaminoformimino)-1-(5-phosphoribosyl)-imidazole-4-carboxamide <=> N-(5'-Phospho-D-1'-ribulosylformimino)-5-amino-1-(5''-phospho-D-ribosyl)-4-imidazolecarboxamide (R04640, EC 5.3.1.16). Catalysed by phosphoribosylformimino-5-aminoimidazole carboxamide ribotide isomerase: hisA (N838_30660).
(5) N-(5'-Phospho-D-1'-ribulosylformimino)-5-amino-1-(5''-phospho-D-ribosyl)-4-imidazolecarboxamide <=> D-erythro-1-(Imidazol-4-yl)glycerol 3-phosphate. N-(5'-Phospho-D-1'-ribulosylformimino)-5-amino-1-(5''-phospho-D-ribosyl)-4-imidazolecarboxamide + L-Glutamine <=> D-erythro-1-(Imidazol-4-yl)glycerol 3-phosphate + 1-(5'-Phosphoribosyl)-5-amino-4-imidazolecarboxamide + L-Glutamate (R04558, EC 4.3.2.10). Catalysed by imidazole glycerol-phosphate synthase: N838_09350.
(6) D-erythro-1-(Imidazol-4-yl)glycerol 3-phosphate <=> 3-(Imidazol-4-yl)-2-oxopropyl phosphate. Reaction R03457. No gene is listed for this step.
(7) 3-(Imidazol-4-yl)-2-oxopropyl phosphate <=> L-Histidinol phosphate. L-Histidinol phosphate + 2-Oxoglutarate <=> 3-(Imidazol-4-yl)-2-oxopropyl phosphate + L-Glutamate (R03243, EC 2.6.1.9). Catalysed by histidinol-phosphate aminotransferase: N838_21685, N838_24150.
(8) L-Histidinol phosphate <=> L-Histidinol. Reaction R03013. No gene is listed for this step.
(9) L-Histidinol <=> L-Histidinal. L-Histidinol + NAD+ <=> L-Histidinal + NADH + H+ (R03012, EC 1.1.1.23). Catalysed by histidinol dehydrogenase: hisD (N838_24140).
(10) L-Histidinal <=> L-Histidine. L-Histidinal + H2O + NAD+ <=> L-Histidine + NADH + H+ (R01163, EC 1.1.1.23). Catalysed by histidinol dehydrogenase: hisD.

Ubiquinone biosynthesis, prokaryotes, chorismate (+ polyprenyl-PP) => ubiquinol (module M00117, partly present):
(1) Chorismate <=> 4-Hydroxybenzoate. Reaction R01302. No gene is listed for this step.
(2) 4-Hydroxybenzoate + all-trans-Polyprenyl diphosphate <=> 4-Hydroxy-3-polyprenylbenzoate. all-trans-Polyprenyl diphosphate + 4-Hydroxybenzoate <=> 4-Hydroxy-3-polyprenylbenzoate + Diphosphate (R05000, EC 2.5.1.39). Catalysed by 4-hydroxybenzoate polyprenyltransferase: ubiA (N838_07600).
(3) 4-Hydroxy-3-polyprenylbenzoate <=> 2-Polyprenylphenol. 2-Polyprenylphenol + CO2 <=> 4-Hydroxy-3-polyprenylbenzoate (R04985, EC 4.1.1.98). Catalysed by 4-hydroxy-3-polyprenylbenzoate decarboxylase: ubiD (N838_19135); flavin prenyltransferase: N838_24100.
(4) 2-Polyprenylphenol <=> 2-Polyprenyl-6-hydroxyphenol. 2-Polyprenylphenol + NADPH + H+ + Oxygen <=> 2-Polyprenyl-6-hydroxyphenol + NADP+ + H2O (R08768, EC 1.14.13.240). Catalysed by 2-polyprenylphenol 6-hydroxylase: N838_04545.
(5) 2-Polyprenyl-6-hydroxyphenol <=> 2-Polyprenyl-6-methoxyphenol. 2-Polyprenyl-6-hydroxyphenol + S-Adenosyl-L-methionine <=> 2-Polyprenyl-6-methoxyphenol + S-Adenosyl-L-homocysteine (R08769, EC 2.1.1.222). Catalysed by 2-polyprenyl-6-hydroxyphenyl methylase / 3-demethylubiquinone-9 3-methyltransferase: ubiG (N838_16705), ubiG (N838_21415).
